568814.3 (emmamglass/Bacterial_Pathogens_GENRE_Database): Reactions with no subsystem
Organism: Streptococcus suis BM407
127 reactions and 140 genes.
Identifiers like ssb:SSUBM407_0906 are KEGG genes, often of other species, which seem to stand in for this genome's matching genes.

1. Starch Synthase, EC 2.4.1.21
   ADPglucose <=> Amylose + ADP  (cytosol)
   Genes: ssb:SSUBM407_0906 or ddq:DDI_0323 or ddc:Dd586_0521 or tto:Thethe_02467

2. 1,4-alpha-glucan branching enzyme / starch branching enzyme class II (SBE2-1), EC 2.4.1.18
   2 Amylose <=> Starch  (cytosol)
   Genes: ssb:SSUBM407_0905

3. Pled, EC 2.7.7.65
   2 GTP <=> cdiGMP + 2 PPi + 2 H+  (cytosol)
   Genes: apai:APAC_0499 or asoc:CB4_03438 or gba:J421_2715 or dal:Dalk_2974 or pdc:CDIF630_00650 or wsu:WS0344 or awa:AA650_14330 or tjr:TherJR_1765

4. Monocarboxylic acid amide amidohydrolase, EC 3.5.1.4
   Monocarboxylic acid amide + H2O <=> Carboxylic acid + NH3  (cytosol)
   Genes: lagg:B0E33_10030 or ssb:SSUBM407_0274 or vei:Veis_0353

5. rxn03282, EC 1.1.1.1
   5beta-Cholestane-3alpha,7alpha,26-triol + NAD <=> 3alpha,7alpha-Dihydroxy-5beta-cholestan-26-al + NADH + H+  (cytosol)
   Genes: ssb:SSUBM407_0572 or lpl:lp_0082

6. Isomaltase, EC 3.2.1.10
   Dextrin + 2 H2O <=> 2 ALPHA-D-GLUCOSE  (cytosol)
   Genes: cbe:Cbei_0735

7. R06199, EC 3.2.1.10, 3.2.1.3
   H2O + Dextrin <=> ALPHA-D-GLUCOSE  (cytosol)
   Genes: cbe:Cbei_0735

8. Melibiose Galactohydrolase (Glc-A)
   H2O + Melibiose <=> Galactose + ALPHA-D-GLUCOSE  (cytosol)
   Genes: ssb:SSUBM407_0162 or ssb:SSUBM407_1450

9. B-Galactosidase, EC 3.2.1.108, 3.2.1.23
   Galactose + D-Glucose => LACT + H2O  (cytosol)
   Genes: pbk:Back11_57910

10. N-Acetylmuramoyl-Ala amidohydrolase, EC 3.5.1.28
   N-Acetylmuramoyl-Ala + H2O <=> N-Acetyl-D-muramoate + L-Alanine  (cytosol)
   Genes: pmq:PM3016_5419 or thl:TEH_17920 or tur:AT726_03815 or ssb:SSUBM407_0662 or aoe:Clos_2439 or srq:SR187_6300 or roc:HF520_02550 or aur:HMPREF9243_1865 or bhan:CGC63_04110 or stn:STND_1949

11. Protein synthesis (B. subtilis)
   0.4928 L-Glutamate + 0.7723 Glycine + 0.5051 L-Alanine + 0.6114 L-Lysine + 0.2801 L-Aspartate + 0.3653 L-Arginine + 0.4928 L-Glutamine + 0.4091 L-Serine + 0.2145 L-Methionine + 0.1028 L-Tryptophan + 0.3329 L-Phenylalanine + 0.2097 L-Tyrosine + 0.1073 L-Cysteine + 0.6555 L-Leucine + 0.1546 L-Histidine + 0.3041 L-Proline + 0.2801 L-Asparagine + 0.5807 L-Valine + 0.3526 L-Threonine + 0.5107 L-Isoleucine <=> Protein  (cytosol)

12. rxn05787
   Protein <=> L-Glutamyl-tRNA-Glu  (cytosol)

13. Glutamyl-tRNA synthetase, mitochondrial
   ATP + L-Glutamate <=> PPi + AMP + L-Glutamyl-tRNA-Glu  (cytosol)

14. L Glutamate Trna Glu Ligase Amp Forming
   33 ATP + 26 L-Glutamate + 12 tRNA-Glu <=> 22 PPi + 43 AMP + 39 H+ + 6 L-Glutamyl-tRNA-Glu  (cytosol)

15. alpha-1,4-glucan-protein synthase (UDP-forming), EC 2.4.1.112
   UDP-GLUCOSE + Protein <=> Cpd-8540 + UDP  (cytosol)

16. alpha-1,4-glucan-protein synthase (UDP-forming), EC 2.4.1.112
   General-Protein-Substrates + UDP-GLUCOSE <=> UDP + Cpd-8540  (cytosol)

17. Protein biosynthesis
   0.5 L-Alanine + 0.25 L-Arginine + 0.5 L-Asparagine + 0.5 L-Aspartate + 0.05 L-Cysteine + 0.25 L-Glutamine + 0.5 L-Glutamate + 0.5 Glycine + 0.05 L-Histidine + 0.5 L-Isoleucine + 0.5 L-Leucine + 0.5 L-Lysine + 0.25 L-Methionine + 0.5 L-Phenylalanine + 0.25 L-Proline + 0.5 L-Serine + 0.5 L-Threonine + 0.05 L-Tryptophan + 0.25 L-Tyrosine + 0.5 L-Valine + H2O + 20 ATP => Protein biosynthesis + 20 ADP + 20 Phosphate  (cytosol)

18. Biomass Reaction
   0.4 Protein biosynthesis + 0.15 RNA transcription + 0.05 DNA replication + 0.05 Lipid + 0.2 Cell Wall polymer + 0.2 Cofactor Pool + 20 H2O + 20 ATP => Biomass + 20 ADP + 20 Phosphate  (cytosol)

19. 6-Phospho-Beta-D-Glucosyl-(1->4)-D-Glucose 6-Phosphoglucohydrolase, EC 3.2.1.86
   cellobiose 6-phoshate + H2O <=> beta-D-Glucose + beta-D-Glucose 6-phosphate  (cytosol)
   Genes: ssb:SSUBM407_1931 or ssb:SSUBM407_0170 or ssb:SSUBM407_1932 or ssb:SSUBM407_1385

20. Cyanoglycoside glucohydrolase, EC 3.2.1.21
   Cyanoglycoside + H2O <=> Cyanohydrin + D-Glucose  (cytosol)
   Genes: blg:BIL_19840 or ssb:SSUBM407_1992 or noa:BKM31_32915 or ssb:SSUBM407_1994

21. CTP,CTP,ATP:tRNA cytidylyl,cytidylyl,adenylyltransferase, EC 2.7.7.72
   tRNA precursor + ATP + 2 CTP <=> tRNA with a 3' CCA end + 3 PPi  (cytosol)
   Genes: cni:Calni_0967 or ssb:SSUBM407_1063

22. ATP:tRNA adenylyltransferase, EC 2.7.7.72
   tRNA with a 3' CC + ATP <=> PPi + H+ + tRNA with a 3' CCA end  (cytosol)
   Genes: cni:Calni_0967 or ssb:SSUBM407_1063

23. CTP:tRNA cytidylyltransferase, EC 2.7.7.72
   CTP + tRNA precursor <=> tRNA with a 3' cytidine + PPi  (cytosol)
   Genes: cni:Calni_0967 or ssb:SSUBM407_1063

24. CTP:tRNA cytidylyltransferase, EC 2.7.7.72
   CTP + tRNA with a 3' cytidine <=> tRNA with a 3' CC + PPi + H+  (cytosol)
   Genes: cni:Calni_0967 or ssb:SSUBM407_1063

25. Purine-Nucleoside:Phosphate Ribosyltransferase, EC 2.4.2.1
   Purine + Ribose 1-phosphate => Nebularine + Phosphate  (cytosol)
   Genes: ssb:SSUBM407_1343 or ssa:SSA_2046 or ssb:SSUBM407_1344

26. (Deoxyribonucleotide)n:5'-phospho-(deoxyribonucleotide)m ligase (AMP-forming), EC 6.5.1.1
   DNA 5'-phosphate + ATP <=> DNA + PPi + AMP  (cytosol)
   Genes: mgos:DIU38_006105

27. (Deoxyribonucleotide)n:5'-phospho-(deoxyribonucleotide)m ligase (AMP-forming, NMN-forming), EC 6.5.1.2
   NAD + DNA 5'-phosphate <=> AMP + Nicotinamide ribonucleotide + DNA  (cytosol)
   Genes: ssb:SSUBM407_0764 or rum:CK1_05510

28. ATP:adenylylsulfate 3'-phosphotransferase, EC 2.7.1.25
   Adenylylselenate + ATP <=> 3'-Phosphoadenylylselenate + ADP + H+  (cytosol)
   Genes: bvl:BF3285c1_0489 or rpd:RPD_1153 or ksc:CD178_02331 or brk:CWS35_01960 or cfm:BJL90_12025 or bsym:CIT39_26695 or bob:GN304_01215 or gur:Gura_3828

29. UDP-glucose:ditrans,octacis-undecaprenyl-phosphate glucose phosphotransferase, EC 2.7.8.31
   (2Z,6Z,10Z,14Z,18Z,22Z,26Z,30Z,34E,38E)-3,7,11,15,19,23,27,31,35,39,43-undecamethyltetratetraconta-2,6,10,14,18,22,26,30,34,38,42-undecaen-1-yl phosphate + UDP-glucose <=> alpha-D-Glucopyranosyl-diphospho-ditrans,octacis-undecaprenol + UMP  (cytosol)
   Genes: hni:W911_04430

30. Minor Teichoic Acid Synthesis (N=30)
   30 UDP-N-acetyl-D-galactosamine + 30 H2O + 30 UDP-glucose <=> tcam + 30 UDP + 60 H+ + 30 UMP  (cytosol)

31. TECA4S
   H2O + 30 UDP-glucose + 30 UDP-N-acetyl-D-galactosamine <=> 30 UDP + 30 H+ + 30 UMP + tcam  (cytosol)

32. Hydrogen Sulfide Nadp Oxidoreductase
   H2S + 3 H2O + NADP <=> Sulfite + NADPH + 5 H+  (cytosol)
   Genes: psee:FRP1_04770 or rpc:RPC_0660

33. O3-Acetyl-L-serine acetate-lyase (adding hydrogen sulfide), EC 2.5.1.47, 2.5.1.49
   H2S2O3 + O-Acetyl-L-serine + trdrd <=> Acetate + H+ + Sulfite + L-Cysteine + trdox  (cytosol)
   Genes: ssb:SSUBM407_0379 or mgy:MGMSRv2__0393 or ssb:SSUBM407_0892

34. O-Succinylhomoserine (Thiol)-Lyase, EC 2.5.1.48
   L-Cysteine + O-Succinyl-L-homoserine => Cystathionine + Succinate + H+  (cytosol)
   Genes: ssb:SSUBM407_1453

35. O4 Succinyl L Homoserine Hydrogen Sulfide S 3 Amino 3 Carboxypropyl Transferase; O Succinyl L Homoserine Succinate Lyase Adding Hydrogen Sulfide
   Thioether + O-Succinyl-L-homoserine <=> Succinate + Homocysteine  (cytosol)
   Genes: ssb:SSUBM407_1453

36. Dolichyl-Diphosphooligosaccharide:Protein-L-Asparagine Oligopolysaccharidotransferase, EC 2.4.1.119, 2.4.99.18
   Protein asparagine + Oligosaccharide-PP-Dol <=> Glycoprotein with the oligosaccharide chain attached by N-glycosyl linkage to protein L-asparagine + Dolichyl diphosphate  (cytosol)
   Genes: nga:Ngar_c06000 or nfn:NFRAN_1376

37. R05617_c
   14 Farnesylfarnesylgeraniol + 37 1-4-Dihydroxy-2-naphthoate <=> 47 2dmmq7 + 27 CO2 + 14 PPi + 135 H+  (cytosol)
   Genes: ssf:SSUA7_1579

38. Methanol Hydrogen Peroxide Oxidoreductase, EC 1.11.1.21, 1.11.1.6, 1.11.1.7
   Methanol + H2O2 => Formaldehyde + 2 H2O  (cytosol)
   Genes: rsa:RSal33209_0845

39. acyl-ACP:sn-glycerol-3-phosphate 1-O-acyltransferase, EC 2.3.1.15
   Glycerol-3-phosphate + Acyl-[acyl-carrier protein] <=> 1-Acyl-sn-glycerol 3-phosphate + ACP  (cytosol)
   Genes: ssb:SSUBM407_1124 or ssb:SSUBM407_0023

40. acyl-ACP:1-acyl-sn-glycerol-3-phosphate 2-O-acyltransferase, EC 2.3.1.51
   Acyl-[acyl-carrier protein] + 1-Acyl-sn-glycerol 3-phosphate <=> ACP + 1,2-diacyl-sn-glycerol 3-phosphate  (cytosol)
   Genes: ssb:SSUBM407_1215

41. Phosphatidic acid synthase (Ecoli)
   Octadecenoyl-ACP + 0.14 Hexadecenoyl-ACP + 0.72 Palmitoyl-ACP + 0.1 Tetradecenoyl-ACP + Glycerol-3-phosphate + 0.04 Myristoyl-ACP <=> 1,2-diacyl-sn-glycerol 3-phosphate + 2 ACP  (cytosol)

42. glycoprotein-phosphatidylinositol phosphatidohydrolase, EC 3.1.4.50
   H2O <=> 1,2-diacyl-sn-glycerol 3-phosphate  (cytosol)

43. fatty-acyl-ACP synthase (n-C16:1ACP), mitochondrial
   3 NADPH + O2 + 2 H+ + Myristoyl-ACP + Malonyl-acyl-carrierprotein- <=> 3 H2O + 3 NADP + CO2 + ACP + Hexadecenoyl-ACP  (cytosol)

44. fatty-acyl-ACP synthase (n-C14:1ACP), mitochondrial
   3 NADPH + O2 + 2 H+ + Dodecanoyl-ACP + Malonyl-acyl-carrierprotein- <=> 3 H2O + 3 NADP + CO2 + ACP + Tetradecenoyl-ACP  (cytosol)

45. glycerol-3-phosphate acyltransferase (C14:0), EC 2.3.1.15
   Glycerol-3-phosphate + Myristoyl-ACP <=> 1-tetradecanoyl-sn-glycerol 3-phosphate + ACP  (cytosol)

46. rxn11310
   15 NADPH + 15 H+ + 8 Malonyl-acyl-carrierprotein- + Acyl-[acyl-carrier protein] <=> 8 H2O + 15 NADP + 8 CO2 + 8 ACP + Octadecenoyl-ACP  (cytosol)

47. rxn47701_c
   ATP + L-Glutamate + ACP <=> PPi + AMP  (cytosol)

48. rxn45209_c
   ATP + ocdca + ACP <=> PPi + AMP  (cytosol)

49. Butyryl [Acyl Carrier Protein] Malonyl [Acyl Carrier Protein] C Acyltransferase Decarboxylating
   18 H+ + 15 Butyryl-ACP + 4 Malonyl-acyl-carrierprotein- <=> 4 CO2 + 4 3-Oxohexanoyl-[acp] + 15 ACP  (cytosol)

50. 1-tetradecanoyl-sn-glycerol 3-phosphate O-acyltransferase (n-C14:0), EC 2.3.1.51
   1-tetradecanoyl-sn-glycerol 3-phosphate + H+ + Myristoyl-ACP <=> 1,2-ditetradecanoyl-sn-glycerol 3-phosphate + ACP  (cytosol)

51. CDP-diacylglycerol synthetase (n-C14:0), EC 2.7.7.41
   1,2-ditetradecanoyl-sn-glycerol 3-phosphate + CTP <=> CDP-1,2-ditetradecanoylglycerol + PPi + H+  (cytosol)

52. Phosphatidylglycerol synthase (n-C14:0), EC 2.7.8.5
   Glycerol-3-phosphate + CDP-1,2-ditetradecanoylglycerol <=> Phosphatidylglycerophosphate ditetradecanoyl + CMP  (cytosol)

53. Lipid composition
   0.005 Phosphatidylglycerol dioctadecanoyl + 0.005 Phosphatidylglycerophosphate ditetradecanoyl + 0.005 Phosphatidylglycerophosphate dihexadecanoyl + 0.005 Diglucosyl-1,2 dipalmitoylglycerol + 0.005 Diglucosyl-1,2 dimyristoylglycerol + 0.005 Monoglucosyl-1,2 dipalmitoylglycerol + 0.005 Monoglucosyl-1,2 dimyristoylglycerol => Lipid  (cytosol)

54. diacylglycerol kinase (n-C14:0), EC 2.7.1.107
   ATP + 1,2-Diacyl-sn-glycerol ditetradecanoyl <=> ADP + 1,2-ditetradecanoyl-sn-glycerol 3-phosphate  (cytosol)

55. tRNA-guanine:queuine tRNA-ribosyltransferase, EC 2.4.2.29
   tRNA guanine + Base Q <=> tRNA queuine + Guanine  (cytosol)
   Genes: ssb:SSUBM407_0585 or psf:PSE_3210

56. 3'(2'),5'-BISPHOSPHATE-NUCLEOTIDASE-RXN, EC 3.1.3.7
   Adenosine 3-5-bisphosphate + H2O => Phosphate + AMP  (cytosol)
   Genes: dal:Dalk_2742 or roc:HF520_08895 or kst:KSMBR1_2007 or ssb:SSUBM407_1427

57. Glucose 6-Phosphate Dehydrogenase (G6P-A), EC 1.1.1.49
   NADP + 6-O-phosphonato-alpha-D-glucopyranose <=> NADPH + H+ + 6-phospho-D-glucono-1-5-lactone  (cytosol)
   Genes: ssb:SSUBM407_0761

58. [enzyme]-S-sulfanylcysteine:tRNA-uridine sulfurtransferase(ATP-hydrolysing), EC 2.8.1.4
   tRNA uridine + C15812 + ATP <=> C15811 + tRNA containing s2U + PPi + AMP  (cytosol)
   Genes: ssus:NJAUSS_1987

59. tRNA uridine 5-carboxymethylaminomethyl modification
   tRNA containing s2U + Glycine + 5-Formyltetrahydrofolate + AH2 <=> tRNA containing cnm5s2U + H2O + Tetrahydrofolate + A  (cytosol)
   Genes: dvn:HQ394_10075 or ssb:SSUBM407_2006 or ssb:SSUBM407_1352 or emi:Emin_1259 or tav:G4V39_07830 or bhan:CGC63_15240 or peg:E5R92_04555 or hho:HydHO_0684 or lsl:LSL_0123

60. Nadph:Acceptor Oxidoreductase, EC 1.6.99.1
   NADPH + H+ + A <=> NADP + AH2  (cytosol)
   Genes: fma:FMG_1365

61. Atp:L-Selenomethione S-Adenosyltransferase, EC 2.5.1.6
   Selenomethionine + H2O + ATP <=> Se-Adenosylselenomethionine + Phosphate + PPi + H+  (cytosol)
   Genes: ssb:SSUBM407_1511

62. (S)-2-Acetolactate pyruvate-lyase (carboxylating), EC 2.2.1.6
   Pyruvate + 2-Hydroxyethyl-ThPP <=> TPP + (2S)-2-hydroxy-2-methyl-3-oxobutanoate  (cytosol)
   Genes: ssb:SSUBM407_1753 or ssb:SSUBM407_1754

63. (S)-2-Aceto-2-hydroxybutanoate pyruvate-lyase (carboxylating), EC 2.2.1.6
   2-Oxobutyrate + 2-Hydroxyethyl-ThPP <=> 2-Aceto-2-hydroxybutanoate + TPP  (cytosol)
   Genes: ssb:SSUBM407_1753 or ssb:SSUBM407_1754

64. 2-Acetolactate pyruvate-lyase (carboxylating), EC 2.2.1.6
   Pyruvate + 2-Hydroxyethyl-ThPP <=> TPP + ALCTT  (cytosol)
   Genes: ssb:SSUBM407_1753 or ssb:SSUBM407_1754

65. 4-(phosphonooxy)threonine:NAD oxidoreductase, EC 1.1.1.262
   NAD + 4-(Phosphonooxy)-threonine => NADH + CO2 + 3-Amino-2-oxopropyl phosphate  (cytosol)
   Genes: rhj:HZY79_12550

66. Acylphosphatase, EC 3.6.1.7
   H2O + 1,3-Bisphospho-D-glycerate => Phosphate + H+ + 3-Phosphoglycerate  (cytosol)
   Genes: ssb:SSUBM407_1598

67. L-serine:tRNASec ligase (AMP-forming), EC 6.1.1.11
   tRNA(Sec) + ATP + L-Serine <=> L-Seryl-tRNA(Sec) + 2 ADP + PPi + AMP  (cytosol)
   Genes: ssb:SSUBM407_1661

68. glutathione-disulfide reductase, EC 1.8.1.7
   NADH + H+ + Oxidized glutathione <=> NAD + 2 GSH  (cytosol)
   Genes: ssb:SSUBM407_0451 or llm:llmg_2331

69. 2-(S-Glutathionyl)acetyl chloride:glutathione R-transferase, EC 2.5.1.18
   GSH + 2-(S-Glutathionyl)acetyl chloride <=> 2-(S-Glutathionyl)acetyl glutathione  (cytosol)

70. dTDPglucose 4-epimerase, EC 5.1.3.2
   dTDPglucose <=> dTDP-galactose  (cytosol)
   Genes: ssb:SSUBM407_1334

71. Dihydrolipoamide Dehydrogenase, EC 1.8.1.4
   NAD + Dihydrolipoamide <=> NADH + H+ + Lipoamide  (cytosol)
   Genes: ssb:SSUBM407_1707

72. PYRUVATEDECARB-RXN, EC 1.2.4.1
   Lipoamide + Pyruvate + H+ => S-Acetyldihydrolipoamide + CO2  (cytosol)
   Genes: ssb:SSUBM407_1710 or ssb:SSUBM407_1709

73. 3-Methyl-2-Oxobutanoate:Lipoamide Oxidoreductase(Decarboxylating And Acceptor-2-Methylpropanoylating), EC 1.2.4.4
   H+ + 3-Methyl-2-oxobutanoate + Lipoamide => S-(2-Methylpropionyl)-dihydrolipoamide + CO2  (cytosol)
   Genes: vbs:EGM51_15505

74. 2-oxoisovalerate dehydrogenase, putative / 3-methyl-2-oxobutanoate dehydrogenase, putative / branched-chain alpha-keto acid dehydrogenase E1 alpha subunit, putative, EC 1.2.4.4
   2-Oxo-3-methylvalerate + H+ + Lipoamide <=> S-(2-Methylbutanoyl)-dihydrolipoamide + CO2  (cytosol)
   Genes: vbs:EGM51_15505

75. 4-Methyl-2-Oxopentanoate:[Dihydrolipoyllysine-Residue (2-Methylpropanoyl)Transferase] Lipoyllysine 2-Oxidoreductase (Decarboxylating, Acceptor-2-Methylpropanoylating), EC 1.2.4.4
   4MOP + Lipoamide <=> S-(3-Methylbutanoyl)-dihydrolipoamide-E + CO2  (cytosol)
   Genes: vbs:EGM51_15505

76. Aconitate Hydratase, Glyoxysome, EC 4.2.1.3
   Citrate <=> Isocitrate  (cytosol)
   Genes: ssb:SSUBM407_0744

77. R05511_c, EC 3.1.1.45
   cis-2-Chlorodienelactone + H2O => 2-Chloromaleylacetate + ADP  (cytosol)
   Genes: llu:AKJ09_01258

78. Acetaldehyde oxime hydro-lyase, EC 4.99.1.5
   Aldoxime <=> R-CN + H2O  (cytosol)
   Genes: noh:G5V57_16060

79. Os03g0599800 protein, EC 5.4.99.30
   UDP-L-arabinofuranose <=> UDP-L-arabinose  (cytosol)
   Genes: ssb:SSUBM407_1258

80. Fructokinase, EC 2.7.1.1, 2.7.1.4
   ATP + D-Fructose <=> ADP + H+ + D-fructose-6-phosphate  (cytosol)
   Genes: ssb:SSUBM407_1690

81. NADH:(quinone-acceptor) oxidoreductase, EC 1.6.5.2
   Vitamin K + NADH + H+ <=> Reduced Vitamin K + NAD  (cytosol)
   Genes: pbv:AR543_02045 or ssb:SSUBM407_1510

82. L-lysine:[tRNA(Ile2)]-cytidine34 ligase (AMP-forming), EC 6.3.4.19
   [tRNA(Ile2)]-cytidine34 + ATP + L-Lysine <=> [tRNA(Ile2)]-lysidine34 + H2O + PPi + AMP  (cytosol)
   Genes: ssb:SSUBM407_0013

83. 2-dehydro-L-idonate:NADP+ 5-oxidoreductase, EC 1.1.1.274
   2-Dehydro-D-galactonate + NADP <=> 2,5-diketo-D-gluconate + NADPH + H+  (cytosol)
   Genes: shy:SHJG_0670

84. Atp R Mevalonate 5 Phosphotransferase
   9 ATP + 2 Mevalonic acid => 9 ADP + 11 H+ + 9 5-phosphomevalonate  (cytosol)
   Genes: ssb:SSUBM407_0260

85. Cellulose Synthase (Udp-Forming), EC 2.4.1.12
   UDP-glucose <=> UDP + Cellulose  (cytosol)
   Genes: bgy:BGLY_4536

86. R06200, EC 3.2.1.4, 3.2.1.91
   2 Cellulose + H2O <=> CELB  (cytosol)
   Genes: tnp:Tnap_1717 or thq:T2812B_08800

87. 4-Carboxy-4-hydroxy-2-oxoadipate hydro-lyase, EC 4.2.1.80
   4-Carboxy-4-hydroxy-2-oxoadipate <=> 4-Carboxy-2-oxo-3-hexenedioate + H2O  (cytosol)
   Genes: ebw:BWG_0239

88. Reduced-Riboflavin:Nad+ Oxidoreductase, EC 1.5.1.30, 1.5.1.41
   NADH + 2 H+ + Riboflavin <=> Reduced riboflavin + NAD  (cytosol)
   Genes: lje:BUE77_07795

89. Fadh2:Nad+ Oxidoreductase, EC 1.5.1.37
   NADH + FAD + H+ <=> FADH2 + NAD  (cytosol)
   Genes: lje:BUE77_07795

90. ATP:N-acetyl-D-glucosamine 1-phosphotransferase, EC 2.7.1.162
   ATP + N-Acetyl-beta-D-glucosamine <=> 2-acetamido-2-deoxy-1-O-phosphonato-alpha-D-glucopyranose + ADP + H+  (cytosol)
   Genes: mbas:ALGA_0544

91. Udp-Glucose:1,2-Diacyl-3-O-(Alpha-D-Glucopyranosyl)-Sn-Glycerol (1->2) Glucosyltransferase, EC 2.4.1.208
   1,2-Diacyl-3-O-(alpha-D-glucopyranosyl)-sn-glycerol + UDP-glucose <=> Glcalpha1->2Glcalpha1->3acyl2Gro + UDP  (cytosol)
   Genes: ssb:SSUBM407_0589

92. Pyridoxal 5'-Phosphate Synthase (Glutamine Hydrolyzing), EC 4.3.3.6
   NH3 + ribose-5-phosphate + Glyceraldehyde3-phosphate => 4 H2O + Phosphate + Pyridoxal phosphate + H+  (cytosol)

93. RNA transcription
   0.5 CTP + 0.5 UTP + 2 ATP + 0.5 GTP + H2O => RNA transcription + 2 ADP + 2 Phosphate + PPi  (cytosol)

94. UDP-N-acetylmuramate:L-alanyl-gamma-D-glutamyl-meso-diaminopimelate ligase
   L-alanine-D-glutamate-meso-2,6-diaminoheptanedioate + ATP + UDP-MurNAc <=> ADP + Phosphate + H+ + UDP-N-acetylmuramoyl-L-alanyl-D-gamma-glutamyl-meso-2-6-diaminopimelate  (cytosol)

95. myristoyl-UDP-glucosyltransferase (monoglucosyl)
   1,2-Diacyl-sn-glycerol ditetradecanoyl + UDP-glucose <=> UDP + Monoglucosyl-1,2 dimyristoylglycerol  (cytosol)

96. myristoyl-UDP-glucosyltransferase (diglucosyl)
   Monoglucosyl-1,2 dimyristoylglycerol + UDP-glucose <=> Diglucosyl-1,2 dimyristoylglycerol + UDP  (cytosol)

97. Peptidoglycan synthesis
   Undecaprenyl-diphospho-N-acetylmuramoyl-(N-acetylglucosamine)-L-alanyl-gamma-D-glutamyl-L-lysyl-D-alanyl-D-alanine + Undecaprenyl-diphospho-N-acetylmuramoyl--N-acetylglucosamine-L-ala-D-glu-meso-2-6-diaminopimeloyl-D-ala-D-ala + 4 ATP + H2O => generic peptidoglycan (mass) + Bactoprenyl diphosphate + 0.5 D-Alanine + 4 ADP + 4 Phosphate  (cytosol)

98. Udp-N-Acetylmuramoyl-L-Alanyl-Gamma-D-Glutamyl-L-Lysyl-D-Alanyl-D-Alanine Carboxypeptidase, EC 3.4.17.8
   H2O + UDP-N-acetylmuramoyl-L-alanyl-D-glutamyl-L-lysyl-D-alanyl-D-alanine <=> UDP-N-acetylmuramoyl-L-alanyl-D-glutamyl-L-lysyl-D-alanine + D-Alanine  (cytosol)

99. UDP-N-acetylmuramoyl-L-alanyl-gamma-D-glutamyl-L-lysyl-D-alanyl-D-alanine carboxypeptidase
   H2O + UDPMurAc(oyl-L-Ala-D-gamma-Glu-L-Lys-D-Ala-D-Ala) <=> D-Alanine + UDP-N-acetylmuramoyl-L-alanyl-D-glutamyl-L-lysyl-D-alanine  (cytosol)

100. Gram positive cell wall biosynthesis
   0.05 Teichoic acid + 1.5 generic peptidoglycan (mass) => Cell Wall polymer  (cytosol)

101. Phosphatidylglycerol synthase (n-C16:0), EC 2.7.8.5
   CDP-1,2-dihexadecanoylglycerol + Glycerol-3-phosphate <=> Phosphatidylglycerophosphate dihexadecanoyl + CMP  (cytosol)

102. RXN0-3261, EC 3.4.11.-
   General-Protein-Substrates <=> Peptides + L-Arginine  (cytosol)

103. rxn40643_c, EC 1.14.14.47
   4 O2 + 2 L-Arginine + 4 H+ + 3 Reduced-flavodoxins <=> 4 H2O + 2 Citrulline + 2 NO + 3 Oxidized-flavodoxins  (cytosol)

104. Flavastacin, EC 3.4.24.-, 3.4.24.76
   H2O + General-Protein-Substrates <=> 2 Peptides  (cytosol)

105. Teichoic acid biosynthesis
   N-Acetyl-beta-D-mannosaminyl-1,4-N-acetyl-D- glucosaminyldiphosphoundecaprenol + CDPglycerol => CMP + Teichoic acid  (cytosol)

106. L-alanyl-gamma-D-glutamyl-meso-diaminopimelate hydrolase
   H2O + L-alanine-D-glutamate-meso-2,6-diaminoheptanedioate <=> meso-2,6-Diaminopimelate + L-alanine-D-glutamate  (cytosol)

107. acyl-CoA:malonyl-CoA C-acyltransferase (decarboxylating, oxoacyl-, EC 2.3.1.161
   Dihydromonacolin L => 11 NADPH + S-Adenosyl-L-methionine + Acetyl-CoA + 10 H+ + 8 Malonyl-CoA  (cytosol)

108. S-adenosyl-L-methionine:rRNA (guanine-N2-)-methyltransferase, EC 2.1.1.171, 2.1.1.172, 2.1.1.173
   S-Adenosyl-L-methionine + rRNA <=> rRNA containing N2-methylguanine + S-Adenosyl-homocysteine  (cytosol)
   Genes: hol:HORIV_24210 or pdq:CL55_00019100 or tao:THIAE_03025 or lxy:O159_26620 or pgm:PGRAT_29395 or mif:Metin_1239 or ssb:SSUBM407_0845 or pdx:Psed_4768 or dsf:UWK_00711 or lpav:PLANPX_2296 or ssb:SSUBM407_1566

109. precorrin-6Y C5,15-methyltransferase (decarboxylating), EC 2.1.1.132
   Cobalt-precorrin 6B + 2 S-Adenosyl-L-methionine <=> Cobalt-precorrin 8 + CO2 + 2 S-Adenosyl-homocysteine + H+  (cytosol)
   Genes: metz:METMT2_0518 or str:Sterm_1011 or metb:AW729_06750

110. S-Adenosyl-L-methionine:tRNA (guanine-N1-)-methyltransferase
   S-Adenosyl-L-methionine + tRNA guanine <=> tRNA containing N1-methylguanine + S-Adenosyl-homocysteine + H+  (cytosol)
   Genes: ssb:SSUBM407_1071 or bcv:Bcav_2537 or fpr:FP2_26650

111. S-adenosyl-L-methionine:rRNA (guanine-N1-)-methyltransferase, EC 2.1.1.187, 2.1.1.188, 2.1.1.51
   S-Adenosyl-L-methionine + rRNA <=> rRNA containing N1-methylguanine + S-Adenosyl-homocysteine  (cytosol)
   Genes: ssb:SSUBM407_1372

112. acetyl-CoA:phosphinothricin N-acetyltransferase, EC 2.3.1.183
   L-2-Amino-4-(hydroxymethylphosphinyl)butanoate + Acetyl-CoA <=> N-Acetylphinothricin + CoA + H+  (cytosol)
   Genes: sxi:SXIM_43020

113. Acetyl-Coa Carboxylase (Biotin-Dependent), EC 6.4.1.2
   Carboxybiotin-carboxyl-carrier protein + Acetyl-CoA <=> Malonyl-CoA + Holo-[carboxylase]  (cytosol)
   Genes: ssb:SSUBM407_1671 or ssb:SSUBM407_1670

114. biotin carboxylase, EC 6.3.4.14
   ATP + H2CO3 + Holo-[carboxylase] <=> ADP + Phosphate + H+ + Carboxybiotin-carboxyl-carrier protein  (cytosol)
   Genes: ssb:SSUBM407_1672

115. Cofactor Pool
   0.005 Mg + 0.005 Ca2+ + 0.005 Fe2+ + 0.005 BIOT + 0.005 PAN + 0.005 Pyridoxol + 0.005 Folate + 0.005 Nicotinamide + 0.005 ABEE + 0.005 Riboflavin + 0.005 Thiamin + 0.005 Co2+ + 0.005 Mn2+ + 0.005 Na+ + 0.005 K+ + 0.005 Cl- + 0.005 Acetyl-CoA + 0.0005 CoA + 0.0005 FAD + 0.005 NAD + 0.005 NADH + 0.005 NADP + 0.005 NADPH + 0.005 ATP + 0.005 ADP + 0.5 Phosphate + 0.005 PPi + 0.005 GTP + 0.005 GDP => Cofactor Pool  (cytosol)

116. Aminotransferase
   L-Tryptophan + 4-methylthio 2-oxobutyrate => L-Methionine + p-hydroxyphenylpyruvate  (cytosol)

117. RXN-10033
   NH3 + H+ + 5-Dehydroquinate => 4 H2O + ABEE  (cytosol)

118. Biotin synthase
   H2O + ATP + 2 NAD + H2S + Dethiobiotin => 2 NADH + PPi + AMP + 3 H+ + BIOT  (cytosol)

119. Phospholipase A2 (phosphatidylglycerol, n-C18:0) (periplasm), EC 3.1.1.4
   H2O + Phosphatidylglycerol dioctadecanoyl <=> H+ + ocdca + 1-Acyl-sn-glycero-3-phosphoglycerol octadecanoyl  (cytosol)

120. Lysophospholipase L1 (2-acylglycerophosphoglycerol, n-C18:0) (periplasm), EC 3.1.1.5
   1-Acyl-sn-glycero-3-phosphoglycerol octadecanoyl + H2O <=> ocdca + H+ + Glycerophosphoglycerol  (cytosol)

121. DNA replication
   dATP + 0.5 dCTP + TTP + 0.5 dGTP + 4 ATP + H2O => DNA replication + 4 ADP + 4 Phosphate + PPi  (cytosol)

122. CDP diacylglycerol inositon 3-phosphatidyltransferase
   L-Inositol + CDP-1,2-dihexadecanoylglycerol <=> CMP + H+ + 1-Phosphatidyl-myo-inositol  (cytosol)

123. phospholipase C
   1-Phosphatidyl-myo-inositol + H2O <=> 1,2-Diacyl-sn-glycerol dihexadecanoyl + H+ + Inositol 1-phosphate  (cytosol)

124. palmitoyl-UDP-glucosyltransferase (monoglucosyl)
   UDP-glucose + 1,2-Diacyl-sn-glycerol dihexadecanoyl <=> UDP + Monoglucosyl-1,2 dipalmitoylglycerol  (cytosol)

125. palmitoyl-UDP-glucosyltransferase (diglucosyl)
   Monoglucosyl-1,2 dipalmitoylglycerol + UDP-glucose <=> Diglucosyl-1,2 dipalmitoylglycerol + UDP  (cytosol)

126. rxn40941_c, EC 6.3.2.18
   ATP + L-Glutamate + Histamine => ADP + Phosphate + H+  (cytosol)

127. rxn41598_c, EC 1.18.6.2
   12 Reduced-ferredoxins + 40 H2O + 40 ATP + N2 <=> 3 H2 + 12 Oxidized-ferredoxins + 40 ADP + 40 Phosphate + 2 NH3 + 26 H+  (cytosol)